Organism: Saccharomyces cerevisiae
Category: Metabolite Pathway / Metabolic

Reactions
1. Hydrogen Ion + Glycerone phosphate + NADPH => NADP + Glycerol 3-phosphate
2. (2E)-Hexadecenoyl-CoA + Glycerol 3-phosphate => Coenzyme A + 1-palmitoylglycerol 3-phosphate; catalysed by Glycerol-3-phosphate O-acyltransferase (GPT2, SCT1)
3. Palmityl-CoA + 1-palmitoylglycerol 3-phosphate => Coenzyme A + PA(12:0/14:1(11Z)); catalysed by oleoyl-CoA: lysophosphatidate acyltransferase (LOA1, ALE1, TGL4, SLC1, TGL5)
4. Transport: PA(12:0/14:1(11Z)) [Endoplasmic Reticulum] => PA(12:0/14:1(11Z)) [Mitochondrial Outer Membrane]; transporter: ERMES COMPLEX (MMM1, MDM12, MDM10, MDM34)
5. Transport: PA(12:0/14:1(11Z)) [Mitochondrial Outer Membrane] => PA(12:0/14:1(11Z)) [Inner Membrane]; transporter: Ups1/Mdm35p heterodimer (UPS1, MDM35)
6. PA(12:0/14:1(11Z)) + Cytidine triphosphate + Hydrogen Ion => CDP-DG(12:0/14:1(11Z)) + Pyrophosphate; catalysed by Phosphatidate cytidylyltransferase (CDS1, TAM41); EC 2.7.7.41
7. CDP-DG(12:0/14:1(11Z)) + Glycerol 3-phosphate => Cytidine monophosphate + PGP(16:0/16:0) + Hydrogen Ion; catalysed by CDP-diacylglycerol--glycerol-3-phosphate 3-phosphatidyltransferase (PGS1); EC 2.7.8.5
8. Water + PGP(16:0/16:0) => PG(16:0/16:0) + Phosphate; catalysed by Phosphatidylglycerophosphatase GEP4, mitochondrial (GEP4); EC 3.1.3.27
9. PG(16:0/16:0) + CDP-DG(20:0/20:0) => Cytidine monophosphate + Hydrogen Ion + CL(12:0/14:1(11Z)/20:0/20:0); catalysed by Cardiolipin synthase (CMP-forming) (CRD1); EC 2.7.8.41
10. CL(12:0/14:1(11Z)/20:0/20:0) => CL(12:0/14:1(11Z)/20:0/20:0) (the change is not specified)
11. CL(12:0/14:1(11Z)/20:0/20:0) => 1-MLCL(0:0/16:0/16:0/16:0); catalysed by lipase Cldp1 (CENPK1137D_3078)
12. 1-MLCL(0:0/16:0/16:0/16:0) => 2-MLCL(16:0/16:0/16:0/0:0)
13. 2-MLCL(16:0/16:0/16:0/0:0) => 2-MLCL(16:0/16:0/16:0/0:0) (the change is not specified)
14. 2-MLCL(16:0/16:0/16:0/0:0) => CL(12:0/14:1(11Z)/20:0/20:0); catalysed by transacylase Taz1p (CENPK1137D_1833)

Proteins
Glycerol-3-phosphate O-acyltransferase 2 (GPT2, P36148); Glycerol-3-phosphate O-acyltransferase 1 (SCT1, P32784); acyl-CoA:lyso-phospholipid acyltransferase (ALE1, Q08548); Probable 1-acyl-sn-glycerol-3-phosphate acyltransferase (SLC1, P33333); Lipase 4 (TGL4, P36165); Lysophosphatidic acid:oleoyl-CoA acyltransferase 1 (LOA1, Q06508); Lipase 5 (TGL5, Q12043); CDP-diacylglycerol--glycerol-3-phosphate 3-phosphatidyltransferase (PGS1, P25578); Phosphatidate cytidylyltransferase, mitochondrial (TAM41, P53230); Phosphatidylglycerophosphatase GEP4, mitochondrial (GEP4, P38812); Protein UPS1, mitochondrial (UPS1, Q05776); Mitochondrial distribution and morphology protein 34 (MDM34, P53083); Phosphatidate cytidylyltransferase (CDS1, P38221); Mitochondrial distribution and morphology protein 35 (MDM35, O60200); Maintenance of mitochondrial morphology protein 1 (MMM1, P41800); Mitochondrial distribution and morphology protein 10 (MDM10, P18409); Mitochondrial distribution and morphology protein 12 (MDM12, Q92328); Cardiolipin synthase (CMP-forming) (CRD1, Q07560); lipase Cldp1 (CENPK1137D_3078, N1P9W4); transacylase Taz1p (CENPK1137D_1833, N1NWI7)

Metabolites
(2E)-Hexadecenoyl-CoA; 1-MLCL(0:0/16:0/16:0/16:0); 1-palmitoylglycerol 3-phosphate; 2-MLCL(16:0/16:0/16:0/0:0); CDP-DG(12:0/14:1(11Z)); CDP-DG(20:0/20:0); CL(12:0/14:1(11Z)/20:0/20:0); Coenzyme A; Cytidine monophosphate; Cytidine triphosphate; Glycerol 3-phosphate; Glycerone phosphate; Hydrogen Ion; NADP; NADPH; PA(12:0/14:1(11Z)); PG(16:0/16:0); PGP(16:0/16:0); Palmityl-CoA; Phosphate; Pyrophosphate; Water

Description
The biosynthesis of cardiolipin (CL) begins in the endoplasmic reticulum. Glycerone phosphate interacts with an NADPH resulting in the release of NADP and glycerol 3-phosphate. Glycerol 3-phosphate reacts with glycerol-3-phosphate O-acyltransferase resulting in the release of 1-acyl-sn-glycerol 3-phosphate (lysophosphatidic acid or LysoPA). The resulting compound reacts with an acyl-CoA via lysophosphatidate acyltransferase, resulting in the release of a phosphatidic acid (PA or 1,2-diacyl-sn-glycerol 3-phosphate). Phosphatidic acid is transported to the mitochondrial outer membrane. Once in, it gets transported into the mitochondrial inner membrane. The phosphatidic acid reacts with cytidine triphosphate through a phosphatidate cytidyltransferase resulting in the release of a CDP-diacylglycerol (CDP-DG). The resulting compound reacts with a glycerol 3-phosphate through a CDP-diacylglycerol-glycerol-3-phosphate 3-phosphatidyltransferase resulting in the release of cytidine monophosphate and phosphatidylglycerophosphate (PGP). PGP reacts with phosphatidylglycerophosphatase GEP4 resulting in the release of phosphatidylglycerol (PG). PG reacts with a CDP-DG through a cardiolipin synthase resulting in the release of CL and cytidine monophosphate. Cardiolipin remodelling begins with the removal of an acyl chain to form 1-monolysocardiolipin (1-MLCL) via the lipase Cld1p. This is followed by the enzyme Taz1p transferring an acyl chain from a phospholipid (e.g. phosphatidylcholine) to reform cardiolipin.

References
PMID 8196651, PMID 7961476, PMID 15210723, PMID 7476212, PMID 8789261, PMID 9169874, PMID 11544256, PMID 8196765, PMID 24374639, PMID 7608137, PMID 1332308, PMID 8972579, PMID 8203164

Pathway: Cardiolipin Biosynthesis CL(12:0/14:1(11Z)/20:0/20:0) (SMP0005728, PW006526)